De Novo Triacylglycerol Biosynthesis TG(a-21:0/a-13:0/a-13:0) (SMP0103195, PW104235)

Organism: Mus musculus
Category: Metabolic

Reactions:
1. NADH + Dihydroxyacetone phosphate + Hydrogen Ion => NAD + Glycerol 3-phosphate; catalyst: Glycerol-3-phosphate dehydrogenase [NAD(+)], cytoplasmic (Gpd1)
2. Anteisoheneicosanoyl-CoA + Glycerol 3-phosphate => Coenzyme A + LPA(a-21:0/0:0); catalyst: Glycerol-3-phosphate acyltransferase 1, mitochondrial (Gpam)
3. Transport: LPA(a-21:0/0:0) [Mitochondrial Outer Membrane] => LPA(a-21:0/0:0) [Endoplasmic Reticulum Membrane]
4. Anteisotridecanoyl-CoA + LPA(a-21:0/0:0) => Coenzyme A + PA(a-21:0/a-13:0); catalyst: 1-acyl-sn-glycerol-3-phosphate acyltransferase beta (Agpat2)
5. PA(a-21:0/a-13:0) + Water => DG(a-21:0/a-13:0/0:0) + Phosphate; catalyst: Phosphatidate phosphatase LPIN1 (Lpin1)
6. Anteisotridecanoyl-CoA + DG(a-21:0/a-13:0/0:0) => TG(a-21:0/a-13:0/a-13:0) + Coenzyme A; catalyst: Diacylglycerol O-acyltransferase 1 (Dgat1)

Linked pathways:
Glycolysis via Dihydroxyacetone phosphate

Proteins:
Diacylglycerol O-acyltransferase 1 (Dgat1, Q9Z2A7); Glycerol-3-phosphate acyltransferase 1, mitochondrial (Gpam, Q61586); Phosphatidate phosphatase LPIN1 (Lpin1, Q91ZP3); 1-acyl-sn-glycerol-3-phosphate acyltransferase beta (Agpat2, Q8K3K7); Glycerol-3-phosphate dehydrogenase [NAD(+)], cytoplasmic (Gpd1, P13707)

Metabolites:
Anteisoheneicosanoyl-CoA; Anteisotridecanoyl-CoA; Coenzyme A; DG(a-21:0/a-13:0/0:0); Dihydroxyacetone phosphate; Glycerol 3-phosphate; Hydrogen Ion; LPA(a-21:0/0:0); NAD; NADH; PA(a-21:0/a-13:0); Phosphate; TG(a-21:0/a-13:0/a-13:0); Water

Description:
A triglyceride (TG, triacylglycerol, TAG, or triacylglyceride) is an ester derived from glycerol and three fatty acids. Triglycerides are the main constituents of body fat in humans and other animals, as well as vegetable fat. They are also present in the blood to enable the bidirectional transference of adipose fat and blood glucose from the liver, and are a major component of human skin oils (Wikipedia). De novo biosynthesis of triglycerides is also known as the phosphatidic acid pathway, and it is mainly associated with the liver and adipose tissue. All membrane-localized enzymes are coloured dark green in the image. First, dihydroxyacetone phosphate (or glycerone phosphate) from glycolysis is used by the cytosolic enzyme glycerol-3-phosphate dehydrogenase [NAD(+)] to synthesize sn-glycerol 3-phosphate. Second, the mitochondrial outer membrane enzyme glycerol-3-phosphate acyltransferase esterifies an acyl-group to the sn-1 position of sn-glycerol 3-phosphate to form 1-acyl-sn-glycerol 3-phosphate (lysophosphatidic acid or LPA). The next three steps are localized to the endoplasmic reticulum membrane. The enzyme 1-acyl-sn-glycerol-3-phosphate acyltransferase converts LPA into phosphatidic acid (1,2-diacyl-sn-glycerol 3-phosphate) by esterifying an acyl-group to the sn-2 position of the glycerol backbone. Next, magnesium-dependent phosphatidate phosphatase catalyzes the conversion of phosphatidic acid into diacylglycerol. Last, the enzyme diacylglycerol O-acyltransferase synthesizes triacylglycerol from diacylglycerol and a fatty acyl-CoA.